Cholesterol metabolism in Bacillus cereus VD184
Subsystem of AGORA2 Bacillus cereus VD184, a genome-scale metabolic model of Bacillus cereus VD184, version 2.01. It holds 5 reactions and 6 genes.

1. Dimethylallyltranstransferase (DMATT), EC 2.5.1.1
   Dimethylallyl diphosphate + Isopentenyl diphosphate => Geranyl diphosphate + Diphosphate  (cytosol)
   Genes: IKC_RS22130 and unknown genes

2. Geranyltranstransferase (GRTT), EC 2.5.1.10
   Geranyl diphosphate + Isopentenyl diphosphate => Farnesyl diphosphate + Diphosphate  (cytosol)
   Genes: (IKC_RS22130 and unknown genes or IKC_RS22130

3. Farnesyltranstransferase (FRTT), EC 2.5.1.29
   Farnesyl diphosphate + Isopentenyl diphosphate => 2-trans,6-trans,10-trans-geranylgeranyl diphosphate(3-) + Diphosphate  (cytosol)
   Genes: (IKC_RS08035 or WP_000776077.1) or IKC_RS08025

4. Farnesyltranstransferase (Trans, Trans, Cis-Geranylgeranyl Diphosphate-Generating) (FT), EC 2.5.1.-
   Farnesyl diphosphate + Isopentenyl diphosphate => Diphosphate + trans,trans,cis-Geranylgeranyl diphosphate  (cytosol)
   Genes: IKC_RS20280

5. Squalene epoxidase (nad[c]) (SQLE)
   proton + Nicotinamide adenine dinucleotide - reduced + O2 + squalene => (S)-2,3-epoxysqualene + Water + Nicotinamide adenine dinucleotide  (cytosol)
   Genes: WP_001075741.1